Methane metabolism in Campylobacter jejuni subsp jejuni 2008 894
Subsystem of AGORA2 Campylobacter jejuni subsp jejuni 2008 894, a genome-scale metabolic model of Campylobacter jejuni subsp jejuni 2008 894, version 2.01. It holds 3 reactions and 2 genes.

- alpha,beta-Dihydroxyethyl-ThDP + formaldehyde <=> glycerone + H+ + Thiamine diphosphate in the cytosol. alpha,beta-Dihydroxyethyl-TPP:formaldehyde glycolaldehydetransferase, encoded by WP_002892856.1.
- formaldehyde + D-xylulose 5-phosphate(2-) <=> glycerone + Glyceraldehyde 3-phosphate in the cytosol. D-Xylulose-5-phosphate:formaldehyde glycolaldehydetransferase, encoded by WP_002892856.1.
- 5,10-Methylenetetrahydromethanopterin + NADP+ <=> 5,10-Methenyl-5,6,7,8-tetrahydromethanopterin + NADPH in the cytosol. 5,10-Methylenetetrahydromethanopterin: NADP+ Oxidoreductase, encoded by WP_002892457.1.